Degradation of aromatic compounds - Lactococcus sp. KTH0-1S
KEGG pathway lakt01220
Organism: Lactococcus sp. KTH0-1S (Prokaryotes > Bacteria > Bacilli > Lactococcus)
Derived from the reference map by orthology, which does not show that the pathway is active here.
Only part of this genome's gene assignments is listed here.
Class: Pathway map

Reactions
Acetaldehyde => Acetyl-CoA. Acetaldehyde + CoA + NAD+ <=> Acetyl-CoA + NADH + H+ (R00228, EC 1.2.1.10). Catalysed by acetaldehyde dehydrogenase / alcohol dehydrogenase: adhE (ACRYLU_10995).
1-Hydroxymethylnaphthalene => 1-Naphthaldehyde. 1-Hydroxymethylnaphthalene + NAD+ <=> 1-Naphthaldehyde + NADH + H+ (R06917, EC 1.1.1.1). Catalysed by acetaldehyde dehydrogenase / alcohol dehydrogenase: adhE.
(2-Naphthyl)methanol => 2-Naphthaldehyde. (2-Naphthyl)methanol + NAD+ <=> 2-Naphthaldehyde + NADH + H+ (R06927, EC 1.1.1.1). Catalysed by acetaldehyde dehydrogenase / alcohol dehydrogenase: adhE.
